Cardiolipin Biosynthesis CL(i-14:0/16:0/i-19:0/25:0) (SMP0315796)

Organism: Mus musculus
Category: Metabolite Pathway / Metabolic

Summary
Cardiolipin (CL) is an important component of the inner mitochondrial membrane where it constitutes about 20% of the total lipid composition. It is essential for the optimal function of numerous enzymes that are involved in mitochondrial energy metabolism (Wikipedia). Cardiolipin biosynthesis occurs mainly in the mitochondria, but there also exists an alternative synthesis route for CDP-diacylglycerol that takes place in the endoplasmic reticulum. This second route may supplement this pathway. All membrane-localized enzymes are coloured dark green in the image. First, dihydroxyacetone phosphate (or glycerone phosphate) from glycolysis is used by the cytosolic enzyme glycerol-3-phosphate dehydrogenase [NAD(+)] to synthesize sn-glycerol 3-phosphate. Second, the mitochondrial outer membrane enzyme glycerol-3-phosphate acyltransferase esterifies an acyl-group to the sn-1 position of sn-glycerol 3-phosphate to form 1-acyl-sn-glycerol 3-phosphate (lysophosphatidic acid or LPA). Third, the enzyme 1-acyl-sn-glycerol-3-phosphate acyltransferase converts LPA into phosphatidic acid (PA or 1,2-diacyl-sn-glycerol 3-phosphate) by esterifying an acyl-group to the sn-2 position of the glycerol backbone. PA is then transferred to the inner mitochondrial membrane to continue cardiolipin synthesis. Fourth, magnesium-dependent phosphatidate cytidylyltransferase catalyzes the conversion of PA into CDP-diacylglycerol. Fifth, CDP-diacylglycerol--glycerol-3-phosphate 3-phosphatidyltransferase synthesizes phosphatidylglycerophosphate (PGP). Sixth, phosphatidylglycerophosphatase and protein-tyrosine phosphatase dephosphorylates PGP to form phosphatidylglycerol (PG). Last, cardiolipin synthase catalyzes the synthesis of cardiolipin by transferring a phosphatidyl group from a second CDP-diacylglycerol to PG. It requires a divalent metal cation cofactor.

References
PMID 3027100, PMID 3755721, PMID 3015943, PMID 1721057, PMID 16682971, PMID 16141072